One subsystem of 39496.0 (lanl/friendlyNets), a genome-scale metabolic model of Eubacterium ventriosum: 5 reactions and 3 genes.
The model file names no subsystems; reactions are grouped by the subsystem or pathway that their identifiers have in BiGG, VMH, KEGG or MetaCyc, so a group may be only a fragment of its pathway.

- Glycerophosphocholine + H2O => Choline + H+ + Glycerol-3-phosphate in the cytosol. sn-Glycero-3-phosphocholine glycerophosphohydrolase (EC 3.1.4.2, 3.1.4.46), encoded by NQ558_RS05205 [WP_005358979.1].
- NADP + Glycerol-3-phosphate <=> NADPH + H+ + Glycerone-phosphate in the cytosol. sn-Glycerol-3-phosphate:NADP+ 2-oxidoreductase (EC 1.1.1.94), encoded by NQ558_RS08435 [WP_005362685.1].
- NAD + Glycerol-3-phosphate <=> NADH + H+ + Glycerone-phosphate in the cytosol. sn-Glycerol-3-phosphate:NAD+ 2-oxidoreductase (EC 1.1.1.8, 1.1.1.94), encoded by NQ558_RS08435 [WP_005362685.1].
- CTP + Glycerol-3-phosphate => PPi + CDPglycerol in the cytosol. CTP:sn-glycerol-3-phosphate cytidylyltransferase (EC 2.7.7.39), encoded by tagD [WP_005361381.1].
- H2O + Glycerophosphoethanolamine => Aminoethanol + H+ + Glycerol-3-phosphate in the cytosol. sn-Glycero-3-phosphoethanolamine glycerophosphohydrolase (EC 3.1.4.2, 3.1.4.46), encoded by NQ558_RS05205 [WP_005358979.1].

Subsystem: Glycerophospholipid metabolism